Teichoic acid biosynthesis - Helicobacter pylori UM066
KEGG pathway hpyu00552
Organism: Helicobacter pylori UM066 (Prokaryotes > Bacteria > Campylobacterota > Helicobacter)
Derived from the reference map by orthology, which does not show that the pathway is active here.
Class: Metabolism > Glycan biosynthesis and metabolism

[Reactions]
* di-trans,poly-cis-Undecaprenyl diphosphate => di-trans,poly-cis-Undecaprenyl phosphate. di-trans,poly-cis-Undecaprenyl diphosphate + H2O <=> di-trans,poly-cis-Undecaprenyl phosphate + Orthophosphate (R05627, EC 3.6.1.27). Catalysed by undecaprenyl-diphosphatase: K751_04965.
